# Metabolic pathways - Limosilactobacillus reuteri subsp. reuteri DSM 20016 (part 2 of 4)
KEGG pathway lre01100
Organism: Limosilactobacillus reuteri subsp. reuteri DSM 20016 (Prokaryotes > Bacteria > Bacilli > Limosilactobacillus)
Derived from the reference map by orthology, which does not show that the pathway is active here.

Adenine ribonucleotide biosynthesis, IMP => ADP,ATP (module M00049, complete in this genome):
4) ADP <=> ATP. ATP + NDP <=> ADP + Nucleoside triphosphate (R00331, EC 2.7.4.6). Catalysed by nucleoside-diphosphate kinase: Lreu_0202.

C1-unit interconversion, prokaryotes (module M00140, complete in this genome):
1) Tetrahydrofolate <=> 5,10-Methylenetetrahydrofolate. 5,10-Methylenetetrahydrofolate + Glycine + H2O <=> Tetrahydrofolate + L-Serine (R00945, EC 2.1.2.1). Catalysed by glycine hydroxymethyltransferase: Lreu_0455.
2) 5,10-Methylenetetrahydrofolate <=> 5,10-Methenyltetrahydrofolate. 5,10-Methylenetetrahydrofolate + NADP+ <=> 5,10-Methenyltetrahydrofolate + NADPH (R01220, EC 1.5.1.5). Catalysed by methylenetetrahydrofolate dehydrogenase (NADP+) / methenyltetrahydrofolate cyclohydrolase: Lreu_1184.
3) 5,10-Methenyltetrahydrofolate <=> 10-Formyltetrahydrofolate. 5,10-Methenyltetrahydrofolate + H2O <=> 10-Formyltetrahydrofolate + H+ (R01655, EC 3.5.4.9). Catalysed by methylenetetrahydrofolate dehydrogenase (NADP+) / methenyltetrahydrofolate cyclohydrolase: Lreu_1184.
4) 10-Formyltetrahydrofolate <=> Tetrahydrofolate. Tetrahydrofolate + Formate + ATP <=> ADP + Orthophosphate + 10-Formyltetrahydrofolate (R00943, EC 6.3.4.3). Catalysed by formate--tetrahydrofolate ligase: Lreu_0131.

Galactose degradation, Leloir pathway, galactose => alpha-D-glucose-1P (module M00632, complete in this genome):
1) D-Galactose <=> alpha-D-Galactose (R10619, EC 5.1.3.3). Catalysed by aldose 1-epimerase: Lreu_1538.
2) alpha-D-Galactose <=> alpha-D-Galactose 1-phosphate. ATP + alpha-D-Galactose <=> ADP + alpha-D-Galactose 1-phosphate (R01092, EC 2.7.1.6). Catalysed by galactokinase: Lreu_1777.
3) alpha-D-Galactose 1-phosphate + UDP-glucose <=> UDP-alpha-D-galactose + D-Glucose 1-phosphate. UDP-glucose + alpha-D-Galactose 1-phosphate <=> D-Glucose 1-phosphate + UDP-alpha-D-galactose (R00955, EC 2.7.7.12). Catalysed by UDPglucose--hexose-1-phosphate uridylyltransferase: Lreu_1776.
4) UDP-alpha-D-galactose <=> UDP-glucose. UDP-glucose <=> UDP-alpha-D-galactose (R00291, EC 5.1.3.2). Catalysed by UDP-glucose 4-epimerase: Lreu_0339.

Fatty acid biosynthesis, initiation (module M00082, complete in this genome):
1) Acetyl-CoA <=> Malonyl-CoA. ATP + Acetyl-CoA + HCO3- <=> ADP + Orthophosphate + Malonyl-CoA (R00742, EC 6.4.1.2). Catalysed by acetyl-CoA carboxylase, biotin carboxylase subunit: Lreu_0984; acetyl-CoA carboxylase carboxyl transferase subunit alpha: Lreu_0982; acetyl-CoA carboxylase carboxyl transferase subunit beta: Lreu_0983; acetyl-CoA carboxylase biotin carboxyl carrier protein: Lreu_0986.
2) Malonyl-CoA <=> Malonyl-[acyl-carrier protein]. Malonyl-CoA + Acyl-carrier protein <=> CoA + Malonyl-[acyl-carrier protein] (R01626, EC 2.3.1.39). Catalysed by [acyl-carrier-protein] S-malonyltransferase: Lreu_0989.
3) From the substrate of step 1: Acetyl-CoA <=> Acetyl-[acyl-carrier protein]. Reaction R01624. No gene is listed for this step.
4) Acetyl-[acyl-carrier protein] + Malonyl-[acyl-carrier protein] <=> Acetoacetyl-[acp]. Reaction R04355 (Lreu_0987), as in step 1 of module M00083.
Alternative to steps 3-4: Acetyl-CoA + Malonyl-[acyl-carrier protein] <=> Acetoacetyl-[acp]. Acetyl-CoA + Malonyl-[acyl-carrier protein] <=> Acetoacetyl-[acp] + CoA + CO2 (R10707, EC 2.3.1.180). Catalysed by 3-oxoacyl-[acyl-carrier-protein] synthase III: Lreu_0991.

Thiamine salvage pathway, HMP/HET => TMP (module M00899, complete in this genome):
1) 5-(2-Hydroxyethyl)-4-methylthiazole <=> 4-Methyl-5-(2-phosphooxyethyl)thiazole. ATP + 5-(2-Hydroxyethyl)-4-methylthiazole <=> ADP + 4-Methyl-5-(2-phosphooxyethyl)thiazole (R04448, EC 2.7.1.50). Catalysed by hydroxyethylthiazole kinase: Lreu_1013.
2) New starting compound: 4-Amino-5-hydroxymethyl-2-methylpyrimidine <=> 4-Amino-2-methyl-5-(phosphooxymethyl)pyrimidine. ATP + 4-Amino-5-hydroxymethyl-2-methylpyrimidine <=> ADP + 4-Amino-2-methyl-5-(phosphooxymethyl)pyrimidine (R03471, EC 2.7.1.49). Catalysed by hydroxymethylpyrimidine/phosphomethylpyrimidine kinase: Lreu_1014, Lreu_1271.
3) 4-Amino-2-methyl-5-(phosphooxymethyl)pyrimidine <=> 4-Amino-5-hydroxymethyl-2-methylpyrimidine diphosphate. ATP + 4-Amino-2-methyl-5-(phosphooxymethyl)pyrimidine <=> ADP + 4-Amino-5-hydroxymethyl-2-methylpyrimidine diphosphate (R04509, EC 2.7.4.7). Catalysed by hydroxymethylpyrimidine/phosphomethylpyrimidine kinase: Lreu_1014, Lreu_1271.
4) 4-Amino-5-hydroxymethyl-2-methylpyrimidine diphosphate + 4-Methyl-5-(2-phosphooxyethyl)thiazole <=> Thiamin monophosphate. 4-Amino-5-hydroxymethyl-2-methylpyrimidine diphosphate + 4-Methyl-5-(2-phosphooxyethyl)thiazole <=> Diphosphate + Thiamin monophosphate (R03223, EC 2.5.1.3). Catalysed by thiamine-phosphate pyrophosphorylase: Lreu_1015.

C10-C20 isoprenoid biosynthesis, bacteria (module M00364, complete in this genome):
1) Dimethylallyl diphosphate + Isopentenyl diphosphate <=> Geranyl diphosphate. Dimethylallyl diphosphate + Isopentenyl diphosphate <=> Diphosphate + Geranyl diphosphate (R01658, EC 2.5.1.1). Catalysed by geranylgeranyl diphosphate synthase, type II: Lreu_1181.
2) Geranyl diphosphate + Isopentenyl diphosphate <=> trans,trans-Farnesyl diphosphate. Geranyl diphosphate + Isopentenyl diphosphate <=> Diphosphate + trans,trans-Farnesyl diphosphate (R02003, EC 2.5.1.10). Catalysed by geranylgeranyl diphosphate synthase, type II: Lreu_1181.
3) trans,trans-Farnesyl diphosphate + Isopentenyl diphosphate <=> Geranylgeranyl diphosphate. trans,trans-Farnesyl diphosphate + Isopentenyl diphosphate <=> Diphosphate + Geranylgeranyl diphosphate (R02061, EC 2.5.1.29). Catalysed by geranylgeranyl diphosphate synthase, type II: Lreu_1181.

UDP-Glc biosynthesis, Glc => UDP-Glc (module M00549, complete in this genome):
1) alpha-D-Glucose <=> alpha-D-Glucose 6-phosphate. ATP + alpha-D-Glucose <=> ADP + alpha-D-Glucose 6-phosphate (R01786, EC 2.7.1.2). Catalysed by glucokinase: Lreu_1206.
2) alpha-D-Glucose 6-phosphate <=> D-Glucose 1-phosphate. D-Glucose 1-phosphate <=> alpha-D-Glucose 6-phosphate (R00959, EC 5.4.2.2). Catalysed by phosphoglucomutase: Lreu_0380.
3) D-Glucose 1-phosphate <=> UDP-glucose. UTP + D-Glucose 1-phosphate <=> Diphosphate + UDP-glucose (R00289, EC 2.7.7.9). Catalysed by UTP--glucose-1-phosphate uridylyltransferase: Lreu_0372.

Arginine biosynthesis, ornithine => arginine (module M00844, complete in this genome):
1) Carbamoyl phosphate + L-Ornithine <=> L-Citrulline. Carbamoyl phosphate + L-Ornithine <=> Orthophosphate + L-Citrulline (R01398, EC 2.1.3.3). Catalysed by ornithine carbamoyltransferase: Lreu_0425.
2) L-Citrulline + L-Aspartate <=> N-(L-Arginino)succinate. ATP + L-Citrulline + L-Aspartate <=> AMP + Diphosphate + N-(L-Arginino)succinate (R01954, EC 6.3.4.5). Catalysed by argininosuccinate synthase: Lreu_0731.
3) N-(L-Arginino)succinate <=> L-Arginine + Fumarate. N-(L-Arginino)succinate <=> Fumarate + L-Arginine (R01086, EC 4.3.2.1). Catalysed by argininosuccinate lyase: Lreu_0732.

Cysteine biosynthesis, serine => cysteine (module M00021, complete in this genome):
1) L-Serine <=> O-Acetyl-L-serine. L-Serine + Acetyl-CoA <=> O-Acetyl-L-serine + CoA (R00586, EC 2.3.1.30). Catalysed by serine O-acetyltransferase: Lreu_1791.
2) O-Acetyl-L-serine + Hydrogen sulfide <=> L-Cysteine. O-Acetyl-L-serine + Hydrogen sulfide <=> L-Cysteine + Acetate (R00897, EC 2.5.1.47). Catalysed by cysteine synthase: Lreu_1553, Lreu_1792.

Phosphate acetyltransferase-acetate kinase pathway, acetyl-CoA => acetate (module M00579, complete in this genome):
1) Acetyl-CoA <=> Acetyl phosphate. Acetyl-CoA + Orthophosphate <=> CoA + Acetyl phosphate (R00230, EC 2.3.1.8). Catalysed by phosphate acetyltransferase: Lreu_0398.
2) Acetyl phosphate <=> Acetate. ATP + Acetate <=> ADP + Acetyl phosphate (R00315, EC 2.7.2.1). Catalysed by acetate kinase: Lreu_0560, Lreu_1733.

Tetrahydrofolate biosynthesis, GTP => THF (module M00126, partly present):
1) GTP <=> Formamidopyrimidine nucleoside triphosphate. GTP + H2O <=> Formamidopyrimidine nucleoside triphosphate (R00428, EC 3.5.4.16). Catalysed by GTP cyclohydrolase IA: Lreu_1278.
2) Formamidopyrimidine nucleoside triphosphate <=> 2,5-Diaminopyrimidine nucleoside triphosphate. Formamidopyrimidine nucleoside triphosphate + H2O <=> 2,5-Diaminopyrimidine nucleoside triphosphate + Formate (R05046, EC 3.5.4.16). Catalysed by GTP cyclohydrolase IA: Lreu_1278.
3) 2,5-Diaminopyrimidine nucleoside triphosphate <=> 2,5-Diamino-6-(5'-triphosphoryl-3',4'-trihydroxy-2'-oxopentyl)-amino-4-oxopyrimidine (R05048, EC 3.5.4.16). Catalysed by GTP cyclohydrolase IA: Lreu_1278.
4) 2,5-Diamino-6-(5'-triphosphoryl-3',4'-trihydroxy-2'-oxopentyl)-amino-4-oxopyrimidine <=> 7,8-Dihydroneopterin 3'-triphosphate. 7,8-Dihydroneopterin 3'-triphosphate + H2O <=> 2,5-Diamino-6-(5'-triphosphoryl-3',4'-trihydroxy-2'-oxopentyl)-amino-4-oxopyrimidine (R04639, EC 3.5.4.16). Catalysed by GTP cyclohydrolase IA: Lreu_1278.
5) 7,8-Dihydroneopterin 3'-triphosphate <=> Dihydroneopterin phosphate. Reaction R04638. No gene is listed for this step.
6) Dihydroneopterin phosphate <=> 7,8-Dihydroneopterin. Reaction R04621. No gene is listed for this step.
7) 7,8-Dihydroneopterin <=> 6-(Hydroxymethyl)-7,8-dihydropterin. 7,8-Dihydroneopterin <=> Glycolaldehyde + 6-(Hydroxymethyl)-7,8-dihydropterin (R03504, EC 4.1.2.25). Catalysed by 7,8-dihydroneopterin aldolase/epimerase/oxygenase: Lreu_1280.
8) 6-(Hydroxymethyl)-7,8-dihydropterin <=> 6-Hydroxymethyl-7,8-dihydropterin diphosphate. ATP + 6-(Hydroxymethyl)-7,8-dihydropterin <=> AMP + 6-Hydroxymethyl-7,8-dihydropterin diphosphate (R03503, EC 2.7.6.3). Catalysed by 2-amino-4-hydroxy-6-hydroxymethyldihydropteridine diphosphokinase: Lreu_1279.
9) From the product of step 7: 6-(Hydroxymethyl)-7,8-dihydropterin <=> Dihydropteroate. 6-(Hydroxymethyl)-7,8-dihydropterin + 4-Aminobenzoate <=> Dihydropteroate + H2O (R03066, EC 2.5.1.15). Catalysed by dihydropteroate synthase: Lreu_1275.
10) From the product of step 8: 6-Hydroxymethyl-7,8-dihydropterin diphosphate <=> Dihydropteroate. 6-Hydroxymethyl-7,8-dihydropterin diphosphate + 4-Aminobenzoate <=> Diphosphate + Dihydropteroate (R03067, EC 2.5.1.15). Catalysed by dihydropteroate synthase: Lreu_1275.
11) Dihydropteroate <=> Dihydrofolate. ATP + Dihydropteroate + L-Glutamate <=> ADP + Orthophosphate + Dihydrofolate (R02237, EC 6.3.2.12, 6.3.2.17). Catalysed by dihydrofolate synthase / folylpolyglutamate synthase: Lreu_0510, Lreu_1277.
12) Dihydrofolate <=> Tetrahydrofolate. Tetrahydrofolate + NAD+ <=> Dihydrofolate + NADH + H+ (R00936, EC 1.5.1.3). Catalysed by dihydrofolate reductase: Lreu_0770. Alternatively: Tetrahydrofolate + NADP+ <=> Dihydrofolate + NADPH + H+ (R00939, EC 1.5.1.3). Catalysed by dihydrofolate reductase: Lreu_0770.

Pentose phosphate pathway (Pentose phosphate cycle) (module M00004, partly present):
1) beta-D-Glucose 6-phosphate <=> D-Glucono-1,5-lactone 6-phosphate. Reaction R02736 (Lreu_1765), as in step 1 of module M00006. Alternatively: Reaction R10907 (Lreu_1765), as in step 1 of module M00006.
2) D-Glucono-1,5-lactone 6-phosphate <=> 6-Phospho-D-gluconate. Reaction R02035 (Lreu_0578), as in step 2 of module M00006.
3) 6-Phospho-D-gluconate <=> D-Ribulose 5-phosphate. Reaction R01528 (Lreu_1766), as in step 3 of module M00006. Alternatively: Reaction R10221 (Lreu_1766), as in step 3 of module M00006.
4) D-Ribulose 5-phosphate <=> D-Xylulose 5-phosphate (R01529, EC 5.1.3.1). Catalysed by ribulose-phosphate 3-epimerase: Lreu_1167.
5) From the product of step 3: D-Ribulose 5-phosphate <=> D-Ribose 5-phosphate. D-Ribose 5-phosphate <=> D-Ribulose 5-phosphate (R01056, EC 5.3.1.6). Catalysed by ribose 5-phosphate isomerase A: Lreu_0298.
6) D-Ribose 5-phosphate + D-Xylulose 5-phosphate <=> Sedoheptulose 7-phosphate + D-Glyceraldehyde 3-phosphate. Reaction R01641. No gene is listed for this step.
7) Sedoheptulose 7-phosphate + D-Glyceraldehyde 3-phosphate <=> D-Erythrose 4-phosphate + D-Fructose 6-phosphate. Reaction R08575. No gene is listed for this step.
8) D-Erythrose 4-phosphate + D-Xylulose 5-phosphate <=> D-Fructose 6-phosphate + D-Glyceraldehyde 3-phosphate. Reaction R01067. No gene is listed for this step.
9) D-Fructose 6-phosphate <=> alpha-D-Glucose 6-phosphate. alpha-D-Glucose 6-phosphate <=> D-Fructose 6-phosphate (R13199, EC 5.3.1.9). Catalysed by glucose-6-phosphate isomerase: Lreu_0420.
10) alpha-D-Glucose 6-phosphate <=> beta-D-Glucose 6-phosphate (R02739, EC 5.3.1.9). Catalysed by glucose-6-phosphate isomerase: Lreu_0420.

Lysine biosynthesis, succinyl-DAP pathway, aspartate => lysine (module M00016, partly present):
1) L-Aspartate <=> 4-Phospho-L-aspartate. Reaction R00480 (Lreu_0611), as in step 1 of module M00525.
2) 4-Phospho-L-aspartate <=> L-Aspartate 4-semialdehyde. Reaction R02291 (Lreu_0618), as in step 2 of module M00525.
3) L-Aspartate 4-semialdehyde <=> (2S,4S)-4-Hydroxy-2,3,4,5-tetrahydrodipicolinate. Reaction R10147 (Lreu_0615), as in step 3 of module M00525.
4) (2S,4S)-4-Hydroxy-2,3,4,5-tetrahydrodipicolinate <=> 2,3,4,5-Tetrahydrodipicolinate. Reaction R04198 (Lreu_0616), as in step 4 of module M00525. Alternatively: Reaction R04199 (Lreu_0616), as in step 4 of module M00525.
5) 2,3,4,5-Tetrahydrodipicolinate <=> N-Succinyl-2-L-amino-6-oxoheptanedioate. Succinyl-CoA + 2,3,4,5-Tetrahydrodipicolinate + H2O <=> CoA + N-Succinyl-2-L-amino-6-oxoheptanedioate (R04365, EC 2.3.1.117). Catalysed by 2,3,4,5-tetrahydropyridine-2,6-dicarboxylate N-succinyltransferase: Lreu_0613.
6) N-Succinyl-2-L-amino-6-oxoheptanedioate <=> N-Succinyl-LL-2,6-diaminoheptanedioate. Reaction R04475. No gene is listed for this step.
7) N-Succinyl-LL-2,6-diaminoheptanedioate <=> LL-2,6-Diaminoheptanedioate. N-Succinyl-LL-2,6-diaminoheptanedioate + H2O <=> Succinate + LL-2,6-Diaminoheptanedioate (R02734, EC 3.5.1.18). Catalysed by succinyl-diaminopimelate desuccinylase: Lreu_0190, Lreu_0377, Lreu_1544.
8) LL-2,6-Diaminoheptanedioate <=> meso-2,6-Diaminoheptanedioate. Reaction R02735 (Lreu_0610), as in step 8 of module M00525.
9) meso-2,6-Diaminoheptanedioate <=> L-Lysine. Reaction R00451 (Lreu_0612), as in step 9 of module M00525.

Pimeloyl-ACP biosynthesis, BioC-BioH pathway, malonyl-ACP => pimeloyl-ACP (module M00572, partly present):
1) Malonyl-[acyl-carrier protein] <=> Malonyl-[acp] methyl ester. Reaction R09543. No gene is listed for this step.
2) Malonyl-[acp] methyl ester <=> 3-Ketoglutaryl-[acp] methyl ester. Malonyl-[acp] methyl ester + Malonyl-[acyl-carrier protein] <=> 3-Ketoglutaryl-[acp] methyl ester + CO2 + Acyl-carrier protein (R10115, EC 2.3.1.179). Catalysed by 3-oxoacyl-[acyl-carrier-protein] synthase II: Lreu_0987.
3) 3-Ketoglutaryl-[acp] methyl ester <=> 3-Hydroxyglutaryl-[acp] methyl ester. 3-Ketoglutaryl-[acp] methyl ester + NADPH + H+ <=> 3-Hydroxyglutaryl-[acp] methyl ester + NADP+ (R10116, EC 1.1.1.100). Catalysed by 3-oxoacyl-[acyl-carrier protein] reductase: Lreu_0988.
4) 3-Hydroxyglutaryl-[acp] methyl ester <=> Enoylglutaryl-[acp] methyl ester. 3-Hydroxyglutaryl-[acp] methyl ester <=> Enoylglutaryl-[acp] methyl ester + H2O (R10117, EC 4.2.1.59). Catalysed by 3-hydroxyacyl-[acyl-carrier-protein] dehydratase: Lreu_0985, Lreu_0993.
5) Enoylglutaryl-[acp] methyl ester <=> Glutaryl-[acp] methyl ester. Enoylglutaryl-[acp] methyl ester + NADPH + H+ <=> Glutaryl-[acp] methyl ester + NADP+ (R10118, EC 1.3.1.10). Catalysed by enoyl-[acyl-carrier protein] reductase I: Lreu_0981.
6) Glutaryl-[acp] methyl ester <=> 3-Ketopimeloyl-[acp] methyl ester. Glutaryl-[acp] methyl ester + Malonyl-[acyl-carrier protein] <=> 3-Ketopimeloyl-[acp] methyl ester + CO2 + Acyl-carrier protein (R10119, EC 2.3.1.179). Catalysed by 3-oxoacyl-[acyl-carrier-protein] synthase II: Lreu_0987.
7) 3-Ketopimeloyl-[acp] methyl ester <=> 3-Hydroxypimeloyl-[acp] methyl ester. 3-Ketopimeloyl-[acp] methyl ester + NADPH + H+ <=> 3-Hydroxypimeloyl-[acp] methyl ester + NADP+ (R10120, EC 1.1.1.100). Catalysed by 3-oxoacyl-[acyl-carrier protein] reductase: Lreu_0988.
8) 3-Hydroxypimeloyl-[acp] methyl ester <=> Enoylpimeloyl-[acp] methyl ester. 3-Hydroxypimeloyl-[acp] methyl ester <=> Enoylpimeloyl-[acp] methyl ester + H2O (R10121, EC 4.2.1.59). Catalysed by 3-hydroxyacyl-[acyl-carrier-protein] dehydratase: Lreu_0985, Lreu_0993.
9) Enoylpimeloyl-[acp] methyl ester <=> Pimeloyl-[acyl-carrier protein] methyl ester. Enoylpimeloyl-[acp] methyl ester + NADPH + H+ <=> Pimeloyl-[acyl-carrier protein] methyl ester + NADP+ (R10122, EC 1.3.1.10). Catalysed by enoyl-[acyl-carrier protein] reductase I: Lreu_0981.
10) Pimeloyl-[acyl-carrier protein] methyl ester <=> Pimeloyl-[acyl-carrier protein]. Reaction R09725. No gene is listed for this step.

Heme biosynthesis, plants and bacteria, glutamate => heme (module M00121, partly present):
1) L-Glutamate <=> L-Glutamyl-tRNA(Glu). tRNA(Glu) + L-Glutamate + ATP <=> L-Glutamyl-tRNA(Glu) + Diphosphate + AMP (R05578, EC 6.1.1.24). Catalysed by nondiscriminating glutamyl-tRNA synthetase: Lreu_1201.
2) L-Glutamyl-tRNA(Glu) <=> (S)-4-Amino-5-oxopentanoate. L-Glutamyl-tRNA(Glu) + NADPH + H+ <=> (S)-4-Amino-5-oxopentanoate + tRNA(Glu) + NADP+ (R04109, EC 1.2.1.70). Catalysed by glutamyl-tRNA reductase: Lreu_1703.
3) (S)-4-Amino-5-oxopentanoate <=> 5-Aminolevulinate. 5-Aminolevulinate <=> (S)-4-Amino-5-oxopentanoate (R02272, EC 5.4.3.8). Catalysed by glutamate-1-semialdehyde 2,1-aminomutase: Lreu_1700.
4) 5-Aminolevulinate <=> Porphobilinogen. 2 5-Aminolevulinate <=> Porphobilinogen + 2 H2O (R00036, EC 4.2.1.24). Catalysed by porphobilinogen synthase: Lreu_1701.
5) Porphobilinogen <=> Hydroxymethylbilane. 4 Porphobilinogen + H2O <=> Hydroxymethylbilane + 4 Ammonia (R00084, EC 2.5.1.61). Catalysed by hydroxymethylbilane synthase: Lreu_1702.
6) Hydroxymethylbilane <=> Uroporphyrinogen III. Hydroxymethylbilane <=> Uroporphyrinogen III + H2O (R03165, EC 4.2.1.75). Catalysed by uroporphyrinogen III methyltransferase / synthase: Lreu_1712.
7) Uroporphyrinogen III <=> Coproporphyrinogen III. Reaction R03197. No gene is listed for this step.
8) Coproporphyrinogen III <=> Protoporphyrinogen IX. Reaction R03220 or R06895. No gene is listed for this step.
9) Protoporphyrinogen IX <=> Protoporphyrin. Reaction R03222 or R09489 or R12605. No gene is listed for this step.
10) Protoporphyrin <=> Heme. Protoporphyrin + Fe2+ <=> Heme + 2 H+ (R00310, EC 4.98.1.1). Catalysed by protoporphyrin/coproporphyrin ferrochelatase: Lreu_1554.

Cobalamin biosynthesis, aerobic, uroporphyrinogen III => precorrin 2 => cobyrinate a,c-diamide (module M00925, partly present):
1) Uroporphyrinogen III <=> Precorrin 2. Reaction R03194 (Lreu_1712), as in step 1 of module M00924.
2) Precorrin 2 <=> Precorrin 3A. S-Adenosyl-L-methionine + Precorrin 2 <=> S-Adenosyl-L-homocysteine + Precorrin 3A + H+ (R03948, EC 2.1.1.130). Catalysed by precorrin-2/cobalt-factor-2 C20-methyltransferase: Lreu_1710.
3) Precorrin 3A <=> Precorrin 3B. Reaction R05217. No gene is listed for this step.
4) Precorrin 3B <=> Precorrin 4. S-Adenosyl-L-methionine + Precorrin 3B <=> S-Adenosyl-L-homocysteine + Precorrin 4 (R05180, EC 2.1.1.131). Catalysed by precorrin-3B C17-methyltransferase / cobalt-factor III methyltransferase: Lreu_1714.
5) Precorrin 4 <=> Precorrin 5. S-Adenosyl-L-methionine + Precorrin 4 <=> S-Adenosyl-L-homocysteine + Precorrin 5 (R05181, EC 2.1.1.133). Catalysed by precorrin-4/cobalt-precorrin-4 C11-methyltransferase: Lreu_1716.
6) Precorrin 5 <=> Precorrin 6X. Reaction R05219. No gene is listed for this step.
7) Precorrin 6X <=> Precorrin 6Y. Precorrin 6Y + NADP+ <=> Precorrin 6X + NADPH + H+ (R05150, EC 1.3.1.54). Catalysed by precorrin-6A/cobalt-precorrin-6A reductase: Lreu_1713.
8) Precorrin 6Y <=> Precorrin 8X. Reaction R05149. No gene is listed for this step.
9) Precorrin 8X <=> Hydrogenobyrinate (R05177, EC 5.4.99.61). Catalysed by precorrin-8X/cobalt-precorrin-8 methylmutase: Lreu_1720.
10) Hydrogenobyrinate <=> Hydrogenobyrinate a,c diamide. Hydrogenobyrinate + 2 L-Glutamine + 2 ATP + 2 H2O <=> Hydrogenobyrinate a,c diamide + 2 Orthophosphate + 2 L-Glutamate + 2 ADP (R05224, EC 6.3.5.9). Catalysed by cobyrinic acid a,c-diamide synthase: Lreu_1722.
11) Hydrogenobyrinate a,c diamide <=> Cob(II)yrinate a,c diamide. Reaction R05227. No gene is listed for this step.

De novo pyrimidine biosynthesis, glutamine (+ PRPP) => UMP (module M00051, partly present):
1) L-Glutamine <=> Carbamoyl phosphate. 2 ATP + L-Glutamine + HCO3- + H2O <=> 2 ADP + Orthophosphate + L-Glutamate + Carbamoyl phosphate (R00575, EC 6.3.5.5). Catalysed by carbamoyl-phosphate synthase large subunit: Lreu_0085, Lreu_0931; carbamoyl-phosphate synthase small subunit: Lreu_0086, Lreu_0930.
2) Carbamoyl phosphate <=> N-Carbamoyl-L-aspartate. Carbamoyl phosphate + L-Aspartate <=> Orthophosphate + N-Carbamoyl-L-aspartate (R01397, EC 2.1.3.2). Catalysed by aspartate carbamoyltransferase catalytic subunit: Lreu_0123.
3) N-Carbamoyl-L-aspartate <=> (S)-Dihydroorotate. (S)-Dihydroorotate + H2O <=> N-Carbamoyl-L-aspartate (R01993, EC 3.5.2.3). Catalysed by dihydroorotase: Lreu_0124.
4) (S)-Dihydroorotate <=> Orotate. (S)-Dihydroorotate + NAD+ <=> Orotate + H+ + NADH (R01869, EC 1.3.1.14). Catalysed by dihydroorotate dehydrogenase (NAD+) catalytic subunit: Lreu_0125.
5) Orotate + 5-Phospho-alpha-D-ribose 1-diphosphate <=> Orotidine 5'-phosphate. Orotidine 5'-phosphate + Diphosphate <=> Orotate + 5-Phospho-alpha-D-ribose 1-diphosphate (R01870, EC 2.4.2.10). Catalysed by orotate phosphoribosyltransferase: Lreu_0127.
6) Orotidine 5'-phosphate <=> UMP. Orotidine 5'-phosphate <=> UMP + CO2 (R00965, EC 4.1.1.23). Catalysed by orotidine-5'-phosphate decarboxylase: Lreu_0126.

Glycolysis (Embden-Meyerhof pathway), glucose => pyruvate (module M00001, partly present):
1) alpha-D-Glucose <=> alpha-D-Glucose 6-phosphate. Reaction R01786 (Lreu_1206), as in step 1 of module M00549.
2) alpha-D-Glucose 6-phosphate <=> D-Fructose 6-phosphate. Reaction R13199 (Lreu_0420), as in step 9 of module M00004.
3) D-Fructose 6-phosphate <=> D-Fructose 1,6-bisphosphate. Reaction R00756 or R05805. No gene is listed for this step.
4) D-Fructose 1,6-bisphosphate <=> Glycerone phosphate + D-Glyceraldehyde 3-phosphate (R01068, EC 4.1.2.13). Catalysed by fructose-bisphosphate aldolase, class II: Lreu_0238.
5) Glycerone phosphate <=> D-Glyceraldehyde 3-phosphate. D-Glyceraldehyde 3-phosphate <=> Glycerone phosphate (R01015, EC 5.3.1.1). Catalysed by triosephosphate isomerase (TIM): Lreu_0171, Lreu_0237.
6) D-Glyceraldehyde 3-phosphate <=> 3-Phospho-D-glyceroyl phosphate. Reaction R01061 or R01063. No gene is listed for this step.
7) 3-Phospho-D-glyceroyl phosphate <=> 3-Phospho-D-glycerate. Reaction R01512. No gene is listed for this step.
8) 3-Phospho-D-glycerate <=> 2-Phospho-D-glycerate. 2-Phospho-D-glycerate <=> 3-Phospho-D-glycerate (R01518, EC 5.4.2.11). Catalysed by 2,3-bisphosphoglycerate-dependent phosphoglycerate mutase: Lreu_0146, Lreu_0291.
9) 2-Phospho-D-glycerate <=> Phosphoenolpyruvate. Reaction R00658. No gene is listed for this step.
10) Phosphoenolpyruvate <=> Pyruvate. ATP + Pyruvate <=> ADP + Phosphoenolpyruvate (R00200, EC 2.7.1.40). Catalysed by pyruvate kinase: Lreu_0751.

C5 isoprenoid biosynthesis, mevalonate pathway (module M00095, partly present):
1) Acetyl-CoA <=> Acetoacetyl-CoA. 2 Acetyl-CoA <=> CoA + Acetoacetyl-CoA (R00238, EC 2.3.1.9). Catalysed by acetyl-CoA C-acetyltransferase: Lreu_0052.
2) Acetoacetyl-CoA + Acetyl-CoA <=> (S)-3-Hydroxy-3-methylglutaryl-CoA. (S)-3-Hydroxy-3-methylglutaryl-CoA + CoA <=> Acetyl-CoA + H2O + Acetoacetyl-CoA (R01978, EC 2.3.3.10). Catalysed by hydroxymethylglutaryl-CoA synthase: Lreu_0676.
3) (S)-3-Hydroxy-3-methylglutaryl-CoA <=> (R)-Mevalonate. Reaction R02082. No gene is listed for this step.
4) (R)-Mevalonate <=> (R)-5-Phosphomevalonate. ATP + (R)-Mevalonate <=> ADP + (R)-5-Phosphomevalonate (R02245, EC 2.7.1.36). Catalysed by mevalonate kinase: Lreu_0915.
5) (R)-5-Phosphomevalonate <=> (R)-5-Diphosphomevalonate. ATP + (R)-5-Phosphomevalonate <=> ADP + (R)-5-Diphosphomevalonate (R03245, EC 2.7.4.2). Catalysed by phosphomevalonate kinase: Lreu_0913.
6) (R)-5-Diphosphomevalonate <=> Isopentenyl diphosphate. ATP + (R)-5-Diphosphomevalonate <=> ADP + Orthophosphate + Isopentenyl diphosphate + CO2 (R01121, EC 4.1.1.33). Catalysed by diphosphomevalonate decarboxylase: Lreu_0914.
7) Isopentenyl diphosphate <=> Dimethylallyl diphosphate (R01123, EC 5.3.3.2). Catalysed by isopentenyl-diphosphate Delta-isomerase: Lreu_0912.

Menaquinone biosynthesis, chorismate (+ polyprenyl-PP) => menaquinol (module M00116, partly present):
1) Chorismate <=> Isochorismate. Reaction R01717. No gene is listed for this step.
2) Isochorismate <=> 2-Succinyl-5-enolpyruvyl-6-hydroxy-3-cyclohexene-1-carboxylate. Reaction R08165. No gene is listed for this step.
3) 2-Succinyl-5-enolpyruvyl-6-hydroxy-3-cyclohexene-1-carboxylate <=> (1R,6R)-6-Hydroxy-2-succinylcyclohexa-2,4-diene-1-carboxylate. Reaction R08166. No gene is listed for this step.
4) (1R,6R)-6-Hydroxy-2-succinylcyclohexa-2,4-diene-1-carboxylate <=> 2-Succinylbenzoate. Reaction R04031. No gene is listed for this step.
5) 2-Succinylbenzoate <=> 2-Succinylbenzoyl-CoA. ATP + 2-Succinylbenzoate + CoA <=> AMP + Diphosphate + 2-Succinylbenzoyl-CoA (R04030, EC 6.2.1.26). Catalysed by o-succinylbenzoate---CoA ligase: Lreu_0888.
6) 2-Succinylbenzoyl-CoA <=> 1,4-Dihydroxy-2-naphthoyl-CoA. 2-Succinylbenzoyl-CoA <=> 1,4-Dihydroxy-2-naphthoyl-CoA + H2O (R07263, EC 4.1.3.36). Catalysed by naphthoate synthase: Lreu_0887.
7) 1,4-Dihydroxy-2-naphthoyl-CoA <=> 1,4-Dihydroxy-2-naphthoate. 1,4-Dihydroxy-2-naphthoyl-CoA + H2O <=> 1,4-Dihydroxy-2-naphthoate + CoA (R07262, EC 3.1.2.28). Catalysed by 1,4-dihydroxy-2-naphthoyl-CoA hydrolase: Lreu_0886.
8) 1,4-Dihydroxy-2-naphthoate + all-trans-Polyprenyl diphosphate <=> Demethylmenaquinol. all-trans-Polyprenyl diphosphate + 1,4-Dihydroxy-2-naphthoate <=> Demethylmenaquinol + Diphosphate + CO2 (R10757, EC 2.5.1.74). Catalysed by 1,4-dihydroxy-2-naphthoate polyprenyltransferase: Lreu_1083.
9) Demethylmenaquinol <=> Menaquinol. Demethylmenaquinol + S-Adenosyl-L-methionine <=> Menaquinol + S-Adenosyl-L-homocysteine (R09736, EC 2.1.1.163). Catalysed by demethylmenaquinone methyltransferase / 2-methoxy-6-polyprenyl-1,4-benzoquinol methylase: Lreu_1080, Lreu_1556.

GABA (gamma-Aminobutyrate) shunt (module M00027, partly present):
1) L-Glutamate <=> 4-Aminobutanoate. Reaction R00261. No gene is listed for this step.
2) 4-Aminobutanoate <=> Succinate semialdehyde. 4-Aminobutanoate + 2-Oxoglutarate <=> Succinate semialdehyde + L-Glutamate (R01648, EC 2.6.1.19). Catalysed by 4-aminobutyrate aminotransferase: Lreu_0199.
3) Succinate semialdehyde <=> Succinate. Succinate semialdehyde + NAD+ + H2O <=> Succinate + NADH + H+ (R00713, EC 1.2.1.16). Catalysed by succinate-semialdehyde dehydrogenase / glutarate-semialdehyde dehydrogenase: Lreu_0034. Alternatively: Succinate semialdehyde + NADP+ + H2O <=> Succinate + NADPH + H+ (R00714, EC 1.2.1.16, 1.2.1.79). Catalysed by succinate-semialdehyde dehydrogenase / glutarate-semialdehyde dehydrogenase: Lreu_0034.

Cysteine biosynthesis, methionine => cysteine (module M00609, partly present):
1) L-Methionine <=> S-Adenosyl-L-methionine. Orthophosphate + Diphosphate + S-Adenosyl-L-methionine <=> ATP + L-Methionine + H2O (R00177, EC 2.5.1.6). Catalysed by S-adenosylmethionine synthetase: Lreu_1296.
2) S-Adenosyl-L-methionine <=> S-Adenosyl-L-homocysteine. Reaction R10404. No gene is listed for this step.
3) S-Adenosyl-L-homocysteine <=> S-Ribosyl-L-homocysteine. S-Adenosyl-L-homocysteine + H2O <=> S-Ribosyl-L-homocysteine + Adenine (R00194, EC 3.2.2.9). Catalysed by adenosylhomocysteine nucleosidase: Lreu_0602.
4) S-Ribosyl-L-homocysteine <=> L-Homocysteine. S-Ribosyl-L-homocysteine <=> (S)-4,5-Dihydroxypentane-2,3-dione + L-Homocysteine (R01291, EC 4.4.1.21). Catalysed by S-ribosylhomocysteine lyase: Lreu_1586.
5) L-Homocysteine <=> L-Cystathionine. Reaction R10305. No gene is listed for this step.
6) L-Cystathionine <=> L-Cysteine. Reaction R01001. No gene is listed for this step.

Proline biosynthesis, glutamate => proline (module M00015, partly present):
1) L-Glutamate <=> L-Glutamyl 5-phosphate. ATP + L-Glutamate <=> ADP + L-Glutamyl 5-phosphate (R00239, EC 2.7.2.11). Catalysed by glutamate 5-kinase: Lreu_0346.
2) L-Glutamyl 5-phosphate <=> L-Glutamate 5-semialdehyde. Reaction R03313. No gene is listed for this step.
3) L-Glutamate 5-semialdehyde <=> (S)-1-Pyrroline-5-carboxylate. L-Glutamate 5-semialdehyde <=> (S)-1-Pyrroline-5-carboxylate + H2O (R03314). Non-enzymatic.
4) (S)-1-Pyrroline-5-carboxylate <=> L-Proline. L-Proline + NADP+ <=> (S)-1-Pyrroline-5-carboxylate + NADPH + H+ (R01251, EC 1.5.1.2). Catalysed by pyrroline-5-carboxylate reductase: Lreu_0033, Lreu_0344.

Guanine ribonucleotide degradation, GMP => Urate (module M00959, partly present):
1) GMP <=> Guanosine. GMP + H2O <=> Guanosine + Orthophosphate (R01227, EC 3.1.3.5). Catalysed by 5'-nucleotidase: Lreu_1029.
2) Guanosine <=> Guanine. Guanosine + Orthophosphate <=> Guanine + alpha-D-Ribose 1-phosphate (R02147, EC 2.4.2.1). Catalysed by purine-nucleoside phosphorylase: Lreu_0114.
3) Guanine <=> Xanthine. Reaction R01676. No gene is listed for this step.
4) Xanthine <=> Urate. Reaction R02103 or R02107. No gene is listed for this step.

Further reactions:
3-Oxohexanoyl-CoA <=> Butanoyl-CoA + Acetyl-CoA. Acetyl-CoA + Butanoyl-CoA <=> CoA + 3-Oxohexanoyl-CoA (R01177, EC 2.3.1.9). Catalysed by acetyl-CoA C-acetyltransferase: Lreu_0052.
Fumarate <=> (S)-Malate. (S)-Malate <=> Fumarate + H2O (R01082, EC 4.2.1.2). Catalysed by fumarate hydratase, class II: Lreu_1531.
2-Hydroxymuconate <=> gamma-Oxalocrotonate (R03966, EC 5.3.2.6). Catalysed by 4-oxalocrotonate tautomerase: Lreu_1066.
2-Hydroxy-2,4-pentadienoate <=> 4-Hydroxy-2-oxopentanoate. 2-Hydroxy-2,4-pentadienoate + H2O <=> 4-Hydroxy-2-oxopentanoate (R02601, EC 4.2.1.80). Catalysed by 2-keto-4-pentenoate hydratase: Lreu_1904.
Acetaldehyde <=> Acetyl-CoA. Acetaldehyde + CoA + NAD+ <=> Acetyl-CoA + NADH + H+ (R00228, EC 1.2.1.10). Catalysed by acetaldehyde dehydrogenase / alcohol dehydrogenase: Lreu_0321.
2-Hydroxy-5-methyl-cis,cis-muconate <=> 2-Oxo-5-methyl-cis-muconate (R05389, EC 5.3.2.6). Catalysed by 4-oxalocrotonate tautomerase: Lreu_1066.
Propanal <=> Propanoyl-CoA. Propanal + NAD+ + CoA <=> Propanoyl-CoA + NADH + H+ (R09097, EC 1.2.1.87). Catalysed by propionaldehyde dehydrogenase: Lreu_1735.
D-Erythrose 4-phosphate + Glycerone phosphate <=> Sedoheptulose 1,7-bisphosphate. Sedoheptulose 1,7-bisphosphate <=> Glycerone phosphate + D-Erythrose 4-phosphate (R01829, EC 4.1.2.13). Catalysed by fructose-bisphosphate aldolase, class II: Lreu_0238.
5'-Methylthioadenosine <=> 5-Methylthio-D-ribose. 5'-Methylthioadenosine + H2O <=> Adenine + 5-Methylthio-D-ribose (R01401, EC 3.2.2.9). Catalysed by adenosylhomocysteine nucleosidase: Lreu_0602.
Pyruvate <=> (S)-2-Acetolactate. (S)-2-Acetolactate + CO2 <=> 2 Pyruvate (R00226, EC 2.2.1.6). Catalysed by acetolactate synthase I/II/III large subunit: Lreu_0132.
2-Oxobutanoate <=> (S)-2-Aceto-2-hydroxybutanoate. Pyruvate + 2-Oxobutanoate <=> (S)-2-Aceto-2-hydroxybutanoate + CO2 (R08648, EC 2.2.1.6). Catalysed by acetolactate synthase I/II/III large subunit: Lreu_0132.
5-Oxopentanoate <=> Glutarate. 5-Oxopentanoate + NAD+ + H2O <=> Glutarate + NADH + H+ (R02401, EC 1.2.1.20). Catalysed by succinate-semialdehyde dehydrogenase / glutarate-semialdehyde dehydrogenase: Lreu_0034.
L-2-Aminoadipate <=> 2-Oxoadipate. L-2-Aminoadipate + 2-Oxoglutarate <=> 2-Oxoadipate + L-Glutamate (R01939, EC 2.6.1.39). Catalysed by 2-aminoadipate transaminase: Lreu_0310, Lreu_1902.
D-Glycerate <=> 2-Phospho-D-glycerate. D-Glycerate + ATP <=> 2-Phospho-D-glycerate + ADP (R08572, EC 2.7.1.165). Catalysed by glycerate 2-kinase: Lreu_0622.
Glyoxylate + L-Glutamate <=> 2-Oxoglutarate + Glycine. Glycine + 2-Oxoglutarate <=> Glyoxylate + L-Glutamate (R00372, EC 2.6.1.-). Catalysed by 2-aminoadipate transaminase: Lreu_0310, Lreu_1902.
